Metabolic pathways - Ralstonia insidiosa (part 5 of 9)
KEGG pathway rin01100
Organism: Ralstonia insidiosa (Prokaryotes > Bacteria > Betaproteobacteria > Ralstonia)
Projected from a reference pathway through KEGG orthologs, so not all of it need apply to this organism.

## C5 isoprenoid biosynthesis, non-mevalonate pathway (module M00096, partly present)
7) 1-Hydroxy-2-methyl-2-butenyl 4-diphosphate <=> Isopentenyl diphosphate. 1-Hydroxy-2-methyl-2-butenyl 4-diphosphate + 2 Reduced ferredoxin + 2 H+ <=> Isopentenyl diphosphate + 2 Oxidized ferredoxin + H2O (R05884, EC 1.17.7.4). Catalysed by 4-hydroxy-3-methylbut-2-en-1-yl diphosphate reductase: ispH (ACS15_2697).
8) Isopentenyl diphosphate <=> Dimethylallyl diphosphate. Reaction R01123. No gene is listed for this step.

## Heme biosynthesis, bacteria, glutamyl-tRNA => coproporphyrin III => heme (module M00926, partly present)
1) L-Glutamyl-tRNA(Glu) <=> (S)-4-Amino-5-oxopentanoate. Reaction R04109 (hemA), as in step 2 of module M00121.
2) (S)-4-Amino-5-oxopentanoate <=> 5-Aminolevulinate. Reaction R02272 (hemL), as in step 3 of module M00121.
3) 5-Aminolevulinate <=> Porphobilinogen. Reaction R00036 (ACS15_3352), as in step 4 of module M00121.
4) Porphobilinogen <=> Hydroxymethylbilane. Reaction R00084 (hemC), as in step 5 of module M00121.
5) Hydroxymethylbilane <=> Uroporphyrinogen III. Reaction R03165 (ACS15_2597), as in step 6 of module M00121.
6) Uroporphyrinogen III <=> Coproporphyrinogen III. Reaction R03197 (hemE), as in step 7 of module M00121.
7) Coproporphyrinogen III <=> Coproporphyrin III. Coproporphyrinogen III + 3 Oxygen <=> Coproporphyrin III + 3 Hydrogen peroxide (R04178, EC 1.3.3.15). Catalysed by protoporphyrinogen/coproporphyrinogen III oxidase: ACS15_3808.
8) Coproporphyrin III <=> Fe-coproporphyrin III. Fe-coproporphyrin III + 2 H+ <=> Coproporphyrin III + Fe2+ (R11329, EC 4.99.1.9). Catalysed by protoporphyrin/coproporphyrin ferrochelatase: hemH.
9) Fe-coproporphyrin III <=> Heme. Reaction R11522. No gene is listed for this step.

## Phenylacetate degradation, phenylaxetate => acetyl-CoA/succinyl-CoA (module M00878, partly present)
1) Phenylacetic acid <=> Phenylacetyl-CoA. ATP + Phenylacetic acid + CoA <=> AMP + Diphosphate + Phenylacetyl-CoA (R02539, EC 6.2.1.30). Catalysed by phenylacetate-CoA ligase: paaF (ACS15_3182).
2) Phenylacetyl-CoA <=> 2-(1,2-Epoxy-1,2-dihydrophenyl)acetyl-CoA. Phenylacetyl-CoA + Oxygen + NADPH + H+ <=> 2-(1,2-Epoxy-1,2-dihydrophenyl)acetyl-CoA + H2O + NADP+ (R09838, EC 1.14.13.149). Catalysed by ring-1,2-phenylacetyl-CoA epoxidase subunit PaaA: ACS15_4885; ring-1,2-phenylacetyl-CoA epoxidase subunit PaaB: ACS15_4884; ring-1,2-phenylacetyl-CoA epoxidase subunit PaaC: ACS15_4883; ring-1,2-phenylacetyl-CoA epoxidase subunit PaaD: paaJ (ACS15_4882); ring-1,2-phenylacetyl-CoA epoxidase subunit PaaE: ACS15_4881.
3) 2-(1,2-Epoxy-1,2-dihydrophenyl)acetyl-CoA <=> 2-Oxepin-2(3H)-ylideneacetyl-CoA (R09837, EC 5.3.3.18). Catalysed by 2-(1,2-epoxy-1,2-dihydrophenyl)acetyl-CoA isomerase: paaB (ACS15_3180).
4) 2-Oxepin-2(3H)-ylideneacetyl-CoA <=> 3-Oxo-5,6-dehydrosuberyl-CoA semialdehyde. Reaction R09836. No gene is listed for this step.
5) 3-Oxo-5,6-dehydrosuberyl-CoA semialdehyde <=> 3-Oxo-5,6-dehydrosuberyl-CoA. Reaction R09820. No gene is listed for this step.
6) 3-Oxo-5,6-dehydrosuberyl-CoA <=> 5-Carboxy-2-pentenoyl-CoA. 3-Oxo-5,6-dehydrosuberyl-CoA + CoA <=> 5-Carboxy-2-pentenoyl-CoA + Acetyl-CoA (R09839, EC 2.3.1.223). Catalysed by 2-(1,2-epoxy-1,2-dihydrophenyl)acetyl-CoA isomerase: paaB.
7) 5-Carboxy-2-pentenoyl-CoA <=> (3S)-3-Hydroxyadipyl-CoA. 5-Carboxy-2-pentenoyl-CoA + H2O <=> (3S)-3-Hydroxyadipyl-CoA (R06942, EC 4.2.1.17). Catalysed by enoyl-CoA hydratase: ACS15_3179; 3-hydroxyacyl-CoA dehydrogenase / enoyl-CoA hydratase / 3-hydroxybutyryl-CoA epimerase: ACS15_5402.
8) (3S)-3-Hydroxyadipyl-CoA <=> 3-Oxoadipyl-CoA. (3S)-3-Hydroxyadipyl-CoA + NAD+ <=> 3-Oxoadipyl-CoA + NADH + H+ (R06941, EC 1.1.1.157, 1.1.1.35). Catalysed by 3-hydroxybutyryl-CoA dehydrogenase: ACS15_0148, ACS15_1152; 3-hydroxyacyl-CoA dehydrogenase / enoyl-CoA hydratase / 3-hydroxybutyryl-CoA epimerase: ACS15_5402.
9) 3-Oxoadipyl-CoA <=> Succinyl-CoA. Succinyl-CoA + Acetyl-CoA <=> CoA + 3-Oxoadipyl-CoA (R00829, EC 2.3.1.16). Catalysed by acetyl-CoA acyltransferase: ACS15_0471, ACS15_1344, ACS15_1672, ACS15_4372, ACS15_4378.

## NAD biosynthesis, tryptophan => quinolinate => NAD (module M00912, partly present)
1) L-Tryptophan <=> L-Formylkynurenine. L-Tryptophan + Oxygen <=> L-Formylkynurenine (R00678, EC 1.13.11.11). Catalysed by tryptophan 2,3-dioxygenase: kynA (ACS15_0860).
2) L-Formylkynurenine <=> L-Kynurenine. L-Formylkynurenine + H2O <=> Formate + L-Kynurenine (R01959, EC 3.5.1.9). Catalysed by arylformamidase: kynB (ACS15_0862).
3) L-Kynurenine <=> 3-Hydroxy-L-kynurenine. Reaction R01960. No gene is listed for this step.
4) 3-Hydroxy-L-kynurenine <=> 3-Hydroxyanthranilate. 3-Hydroxy-L-kynurenine + H2O <=> 3-Hydroxyanthranilate + L-Alanine (R02668, EC 3.7.1.3). Catalysed by kynureninase: ACS15_0861, ACS15_4678.
5) 3-Hydroxyanthranilate <=> 2-Amino-3-carboxymuconate semialdehyde. 3-Hydroxyanthranilate + Oxygen <=> 2-Amino-3-carboxymuconate semialdehyde (R02665, EC 1.13.11.6). Catalysed by 3-hydroxyanthranilate 3,4-dioxygenase: nbaC (ACS15_4680).
6) 2-Amino-3-carboxymuconate semialdehyde <=> Quinolinate. Quinolinate + H2O <=> 2-Amino-3-carboxymuconate semialdehyde (R04293). Non-enzymatic.
7) Quinolinate <=> Nicotinate D-ribonucleotide. Reaction R03348 (nadC), as in step 3 of module M00115.
8) Nicotinate D-ribonucleotide <=> Deamino-NAD+. Reaction R03005 (nadD, ACS15_5298), as in step 4 of module M00115.
9) Deamino-NAD+ <=> NAD+. Reaction R00257 (ACS15_2589), as in step 5 of module M00115.

## Formaldehyde assimilation, serine pathway (module M00346, partly present)
1) Glycine <=> L-Serine. 5,10-Methylenetetrahydrofolate + Glycine + H2O <=> Tetrahydrofolate + L-Serine (R00945, EC 2.1.2.1). Catalysed by glycine hydroxymethyltransferase: ACS15_0832.
2) L-Serine <=> Hydroxypyruvate. Reaction R00588. No gene is listed for this step.
3) Hydroxypyruvate <=> D-Glycerate. D-Glycerate + NAD+ <=> Hydroxypyruvate + NADH + H+ (R01388, EC 1.1.1.81). Catalysed by glyoxylate/hydroxypyruvate/2-ketogluconate reductase: ACS15_2366; glyoxylate/hydroxypyruvate reductase: ACS15_0181, ACS15_4111.
4) D-Glycerate <=> 2-Phospho-D-glycerate. D-Glycerate + ATP <=> 2-Phospho-D-glycerate + ADP (R08572, EC 2.7.1.165). Catalysed by glycerate 2-kinase: ACS15_3989.
5) 2-Phospho-D-glycerate <=> Phosphoenolpyruvate. Reaction R00658 (ACS15_1890, ACS15_2272), as in step 2 of module M00003.
6) Phosphoenolpyruvate <=> Oxaloacetate. Reaction R00345 (ACS15_2600), as in step 3 of module M00173.
7) Oxaloacetate <=> (S)-Malate. Reaction R00342 (mdh), as in step 10 of module M00009.
8) (S)-Malate <=> L-Malyl-CoA. Reaction R01256. No gene is listed for this step.
9) L-Malyl-CoA <=> Glyoxylate. Reaction R00473. No gene is listed for this step.
10) Glyoxylate <=> Glycine. Reaction R00588. No gene is listed for this step.

## De novo pyrimidine biosynthesis, glutamine (+ PRPP) => UMP (module M00051, partly present)
1) L-Glutamine <=> Carbamoyl phosphate. 2 ATP + L-Glutamine + HCO3- + H2O <=> 2 ADP + Orthophosphate + L-Glutamate + Carbamoyl phosphate (R00575, EC 6.3.5.5). Catalysed by carbamoyl-phosphate synthase large subunit: carB (ACS15_1283); carbamoyl-phosphate synthase small subunit: carA (ACS15_1281).
2) Carbamoyl phosphate <=> N-Carbamoyl-L-aspartate. Carbamoyl phosphate + L-Aspartate <=> Orthophosphate + N-Carbamoyl-L-aspartate (R01397, EC 2.1.3.2). Catalysed by aspartate carbamoyltransferase catalytic subunit: pyrB (ACS15_0747).
3) N-Carbamoyl-L-aspartate <=> (S)-Dihydroorotate. (S)-Dihydroorotate + H2O <=> N-Carbamoyl-L-aspartate (R01993, EC 3.5.2.3). Catalysed by dihydroorotase: ACS15_0490, ACS15_0748, ACS15_4954.
4) (S)-Dihydroorotate <=> Orotate. (S)-Dihydroorotate + Quinone <=> Orotate + Hydroquinone (R01868, EC 1.3.5.2). Catalysed by dihydroorotate dehydrogenase: pyrD (ACS15_1556).
5) Orotate + 5-Phospho-alpha-D-ribose 1-diphosphate <=> Orotidine 5'-phosphate. Orotidine 5'-phosphate + Diphosphate <=> Orotate + 5-Phospho-alpha-D-ribose 1-diphosphate (R01870, EC 2.4.2.10). Catalysed by orotate phosphoribosyltransferase: pyrE (ACS15_0054).
6) Orotidine 5'-phosphate <=> UMP. Orotidine 5'-phosphate <=> UMP + CO2 (R00965, EC 4.1.1.23). Catalysed by orotidine-5'-phosphate decarboxylase: pyrF (ACS15_3056).

## Tryptophan metabolism, tryptophan => kynurenine => 2-aminomuconate (module M00038, partly present)
1) L-Tryptophan <=> L-Formylkynurenine. Reaction R00678 (kynA), as in step 1 of module M00912.
2) L-Formylkynurenine <=> L-Kynurenine. Reaction R01959 (kynB), as in step 2 of module M00912.
3) L-Kynurenine <=> 3-Hydroxy-L-kynurenine. Reaction R01960. No gene is listed for this step.
4) 3-Hydroxy-L-kynurenine <=> 3-Hydroxyanthranilate. Reaction R02668 (ACS15_0861, ACS15_4678), as in step 4 of module M00912.
5) 3-Hydroxyanthranilate <=> 2-Amino-3-carboxymuconate semialdehyde. Reaction R02665 (nbaC), as in step 5 of module M00912.
6) 2-Amino-3-carboxymuconate semialdehyde <=> 2-Aminomuconate semialdehyde. 2-Amino-3-carboxymuconate semialdehyde <=> 2-Aminomuconate semialdehyde + CO2 (R04323, EC 4.1.1.45). Catalysed by aminocarboxymuconate-semialdehyde decarboxylase: ACS15_4679.
7) 2-Aminomuconate semialdehyde <=> 2-Aminomuconate. 2-Aminomuconate semialdehyde + NAD+ + H2O <=> 2-Aminomuconate + H+ + NADH (R03889, EC 1.2.1.32). Catalysed by aminomuconate-semialdehyde/2-hydroxymuconate-6-semialdehyde dehydrogenase: ACS15_4686.

## Thiamine biosynthesis, prokaryotes, AIR (+ DXP/glycine) => TMP/TPP (module M00895, partly present)
1) Sulfur-carrier protein <=> Adenylyl-[sulfur-carrier protein]. Reaction R07459. No gene is listed for this step.
2) Adenylyl-[sulfur-carrier protein] <=> Thiocarboxy-[sulfur-carrier protein]. Reaction R07461. No gene is listed for this step.
3) New starting compound: Glycine <=> Iminoglycine. Glycine + Oxygen <=> Iminoglycine + Hydrogen peroxide (R07463, EC 1.4.3.19). Catalysed by glycine oxidase: ACS15_3784.
4) 1-Deoxy-D-xylulose 5-phosphate + Iminoglycine + Thiocarboxy-[sulfur-carrier protein] <=> 2-[(2R,5Z)-2-Carboxy-4-methylthiazol-5(2H)-ylidene]ethyl phosphate. 1-Deoxy-D-xylulose 5-phosphate + Iminoglycine + Thiocarboxy-[sulfur-carrier protein] <=> 2-[(2R,5Z)-2-Carboxy-4-methylthiazol-5(2H)-ylidene]ethyl phosphate + Sulfur-carrier protein + 2 H2O (R10247, EC 2.8.1.10). Catalysed by thiazole synthase: ACS15_3786.
5) 2-[(2R,5Z)-2-Carboxy-4-methylthiazol-5(2H)-ylidene]ethyl phosphate <=> 2-(2-Carboxy-4-methylthiazol-5-yl)ethyl phosphate. Reaction R09977. No gene is listed for this step.
6) New starting compound: Aminoimidazole ribotide <=> 4-Amino-2-methyl-5-(phosphooxymethyl)pyrimidine. Aminoimidazole ribotide + S-Adenosyl-L-methionine <=> 4-Amino-2-methyl-5-(phosphooxymethyl)pyrimidine + 5'-Deoxyadenosine + L-Methionine + Formate + CO (R03472, EC 4.1.99.17). Catalysed by phosphomethylpyrimidine synthase: thiC (ACS15_3783).
7) 4-Amino-2-methyl-5-(phosphooxymethyl)pyrimidine <=> 4-Amino-5-hydroxymethyl-2-methylpyrimidine diphosphate. ATP + 4-Amino-2-methyl-5-(phosphooxymethyl)pyrimidine <=> ADP + 4-Amino-5-hydroxymethyl-2-methylpyrimidine diphosphate (R04509, EC 2.7.4.7). Catalysed by hydroxymethylpyrimidine/phosphomethylpyrimidine kinase: thiD (ACS15_3790).
8) 4-Amino-5-hydroxymethyl-2-methylpyrimidine diphosphate + 2-(2-Carboxy-4-methylthiazol-5-yl)ethyl phosphate <=> Thiamin monophosphate. 4-Amino-5-hydroxymethyl-2-methylpyrimidine diphosphate + 2-(2-Carboxy-4-methylthiazol-5-yl)ethyl phosphate <=> Thiamin monophosphate + Diphosphate + CO2 (R10712, EC 2.5.1.3). Catalysed by thiamine-phosphate pyrophosphorylase: ACS15_3787.
9) Thiamin monophosphate <=> Thiamin diphosphate. ATP + Thiamin monophosphate <=> ADP + Thiamin diphosphate (R00617, EC 2.7.4.16). Catalysed by thiamine-monophosphate kinase: thiL (ACS15_3052).

## Pyridoxal phosphate biosynthesis, erythrose-4P => pyridoxal-P (module M00124, partly present)
1) D-Erythrose 4-phosphate <=> 4-Phospho-D-erythronate. Reaction R01825. No gene is listed for this step.
2) 4-Phospho-D-erythronate <=> 2-Oxo-3-hydroxy-4-phosphobutanoate. Reaction R04210. No gene is listed for this step.
3) 2-Oxo-3-hydroxy-4-phosphobutanoate <=> O-Phospho-4-hydroxy-L-threonine. O-Phospho-4-hydroxy-L-threonine + 2-Oxoglutarate <=> 2-Oxo-3-hydroxy-4-phosphobutanoate + L-Glutamate (R05085, EC 2.6.1.52). Catalysed by phosphoserine aminotransferase: serC.
4) O-Phospho-4-hydroxy-L-threonine <=> 2-Amino-3-oxo-4-phosphonooxybutyrate. O-Phospho-4-hydroxy-L-threonine + NAD+ <=> 2-Amino-3-oxo-4-phosphonooxybutyrate + NADH + H+ (R05681, EC 1.1.1.262). Catalysed by 4-hydroxythreonine-4-phosphate dehydrogenase: pdxA (ACS15_0523).
5) 2-Amino-3-oxo-4-phosphonooxybutyrate <=> 3-Amino-2-oxopropyl phosphate. 2-Amino-3-oxo-4-phosphonooxybutyrate <=> 3-Amino-2-oxopropyl phosphate + CO2 (R07406, EC 1.1.1.262). Catalysed by 4-hydroxythreonine-4-phosphate dehydrogenase: pdxA.
6) 3-Amino-2-oxopropyl phosphate <=> Pyridoxine phosphate. 3-Amino-2-oxopropyl phosphate + 1-Deoxy-D-xylulose 5-phosphate <=> Pyridoxine phosphate + Orthophosphate + 2 H2O (R05838, EC 2.6.99.2). Catalysed by pyridoxine 5-phosphate synthase: pdxJ (ACS15_2332).
7) Pyridoxine phosphate <=> Pyridoxal phosphate. Pyridoxine phosphate + Oxygen <=> Hydrogen peroxide + Pyridoxal phosphate (R00278, EC 1.4.3.5). Catalysed by pyridoxamine 5'-phosphate oxidase: pdxH (ACS15_0869).

## ADP-LDmanHep biosynthesis, sedoheptulose-7P => ADP-LDmanHep (module M00064, partly present)
1) Sedoheptulose 7-phosphate <=> D-glycero-beta-D-manno-Heptose 7-phosphate. Reaction R05645. No gene is listed for this step.
2) D-glycero-beta-D-manno-Heptose 7-phosphate <=> D-glycero-beta-D-manno-Heptose 1,7-bisphosphate. ATP + D-glycero-beta-D-manno-Heptose 7-phosphate <=> ADP + D-glycero-beta-D-manno-Heptose 1,7-bisphosphate (R05646, EC 2.7.1.167). Catalysed by D-glycero-beta-D-manno-heptose-7-phosphate kinase: ACS15_2494.
3) D-glycero-beta-D-manno-Heptose 1,7-bisphosphate <=> D-glycero-beta-D-manno-Heptose 1-phosphate. D-glycero-beta-D-manno-Heptose 1,7-bisphosphate + H2O <=> D-glycero-beta-D-manno-Heptose 1-phosphate + Orthophosphate (R05647, EC 3.1.3.82). Catalysed by D-glycero-D-manno-heptose 1,7-bisphosphate phosphatase: ACS15_0533.
4) D-glycero-beta-D-manno-Heptose 1-phosphate <=> ADP-D-glycero-beta-D-manno-heptose. ATP + D-glycero-beta-D-manno-Heptose 1-phosphate <=> Diphosphate + ADP-D-glycero-beta-D-manno-heptose (R05644, EC 2.7.7.70). Catalysed by D-glycero-beta-D-manno-heptose 1-phosphate adenylyltransferase: ACS15_0236.
5) ADP-D-glycero-beta-D-manno-heptose <=> ADP-L-glycero-beta-D-manno-heptose (R05176, EC 5.1.3.20). Catalysed by ADP-L-glycero-D-manno-heptose 6-epimerase: rfaD (ACS15_2493).

## Assimilatory sulfate reduction, sulfate => H2S (module M00176, partly present)
1) Sulfate <=> Adenylyl sulfate. ATP + Sulfate <=> Diphosphate + Adenylyl sulfate (R00529, EC 2.7.7.4). Catalysed by bifunctional enzyme CysN/CysC: ACS15_4345; sulfate adenylyltransferase subunit 1: cysN (ACS15_2665); sulfate adenylyltransferase subunit 2: ACS15_2666, cysD (ACS15_4344).
2) Adenylyl sulfate <=> 3'-Phosphoadenylyl sulfate. ATP + Adenylyl sulfate <=> ADP + 3'-Phosphoadenylyl sulfate (R00509, EC 2.7.1.25). Catalysed by adenylylsulfate kinase: ACS15_4062; bifunctional enzyme CysN/CysC: ACS15_4345.
3) 3'-Phosphoadenylyl sulfate <=> Sulfite. Thioredoxin + 3'-Phosphoadenylyl sulfate <=> Thioredoxin disulfide + Sulfite + Adenosine 3',5'-bisphosphate (R02021, EC 1.8.4.8). Catalysed by phosphoadenosine phosphosulfate reductase: ACS15_2667.
4) Sulfite <=> Hydrogen sulfide. Hydrogen sulfide + 3 NADP+ + 3 H2O <=> Sulfite + 3 NADPH + 3 H+ (R00858, EC 1.8.1.2). Catalysed by sulfite reductase (NADPH) hemoprotein beta-component: ACS15_2669.

## Ketone body biosynthesis, acetyl-CoA => acetoacetate/3-hydroxybutyrate/acetone (module M00088, partly present)
1) Acetyl-CoA <=> Acetoacetyl-CoA. Reaction R00238 (ACS15_0195, ACS15_0550, ACS15_1570, bktB, thlA, ACS15_5401, ACS15_0471, ACS15_1344, ACS15_1672, ACS15_4372, ACS15_4378), as in step 28 of module M00087.
2) Acetoacetyl-CoA + Acetyl-CoA <=> (S)-3-Hydroxy-3-methylglutaryl-CoA. Reaction R01978. No gene is listed for this step.
3) (S)-3-Hydroxy-3-methylglutaryl-CoA <=> Acetoacetate + Acetyl-CoA. Reaction R01360 (ACS15_0180), as in step 8 of module M00036.
4) Acetoacetate <=> (R)-3-Hydroxybutanoate. (R)-3-Hydroxybutanoate + NAD+ <=> Acetoacetate + NADH + H+ (R01361, EC 1.1.1.30). Catalysed by 3-hydroxybutyrate dehydrogenase: ACS15_1494, ACS15_4214.
5) From the product of step 3: Acetoacetate <=> Acetone. Acetoacetate <=> Acetone + CO2 (R01366, EC 4.1.1.4). Catalysed by acetoacetate decarboxylase: ACS15_4215.

## Proline metabolism (module M00972, partly present)
1) L-Ornithine <=> L-Glutamate 5-semialdehyde. L-Ornithine + 2-Oxoglutarate <=> L-Glutamate 5-semialdehyde + L-Glutamate (R00667, EC 2.6.1.13). Catalysed by ornithine--oxo-acid transaminase: rocD (ACS15_0076).
2) L-Glutamate 5-semialdehyde <=> (S)-1-Pyrroline-5-carboxylate. L-Glutamate 5-semialdehyde <=> (S)-1-Pyrroline-5-carboxylate + H2O (R03314). Non-enzymatic.
3) (S)-1-Pyrroline-5-carboxylate <=> L-Proline. L-Proline + NAD+ <=> (S)-1-Pyrroline-5-carboxylate + NADH + H+ (R01248, EC 1.5.1.2). Catalysed by pyrroline-5-carboxylate reductase: proC. Alternatively: Reaction R01251 (proC), as in step 4 of module M00015.
4) L-Proline <=> (S)-1-Pyrroline-5-carboxylate. Reaction R01253 (ACS15_3598), as in step 1 of module M00970.

## CDP-Abe biosynthesis, Glc-1P => CDP-Abe (module M01030, partly present)
1) D-Glucose 1-phosphate <=> CDP-glucose. CTP + D-Glucose 1-phosphate <=> Diphosphate + CDP-glucose (R00956, EC 2.7.7.33). Catalysed by glucose-1-phosphate cytidylyltransferase: rfbF (ACS15_5101).
2) CDP-glucose <=> CDP-4-dehydro-6-deoxy-D-glucose. CDP-glucose <=> CDP-4-dehydro-6-deoxy-D-glucose + H2O (R02426, EC 4.2.1.45). Catalysed by CDP-glucose 4,6-dehydratase: rfbG (ACS15_5102).
3) CDP-4-dehydro-6-deoxy-D-glucose <=> CDP-4-dehydro-3,6-dideoxy-D-glucose. CDP-4-dehydro-3,6-dideoxy-D-glucose + NAD+ + H2O <=> CDP-4-dehydro-6-deoxy-D-glucose + NADH + H+ (R03391, EC 1.17.1.1). Catalysed by CDP-4-dehydro-6-deoxyglucose reductase, E3: ACS15_2689. Alternatively: CDP-4-dehydro-3,6-dideoxy-D-glucose + NADP+ + H2O <=> CDP-4-dehydro-6-deoxy-D-glucose + NADPH + H+ (R03392, EC 1.17.1.1). Catalysed by CDP-4-dehydro-6-deoxyglucose reductase, E3: ACS15_2689.
4) CDP-4-dehydro-3,6-dideoxy-D-glucose <=> CDP-abequose. Reaction R08711. No gene is listed for this step.

## GABA (gamma-Aminobutyrate) shunt (module M00027, partly present)
1) L-Glutamate <=> 4-Aminobutanoate. Reaction R00261. No gene is listed for this step.
2) 4-Aminobutanoate <=> Succinate semialdehyde. 4-Aminobutanoate + 2-Oxoglutarate <=> Succinate semialdehyde + L-Glutamate (R01648, EC 2.6.1.19). Catalysed by 4-aminobutyrate aminotransferase: gabT (ACS15_3869).
3) Succinate semialdehyde <=> Succinate. Succinate semialdehyde + NAD+ + H2O <=> Succinate + NADH + H+ (R00713, EC 1.2.1.16). Catalysed by succinate-semialdehyde dehydrogenase / glutarate-semialdehyde dehydrogenase: ACS15_0809, ACS15_3870, ACS15_3976. Alternatively: Succinate semialdehyde + NADP+ + H2O <=> Succinate + NADPH + H+ (R00714, EC 1.2.1.16, 1.2.1.79). Catalysed by succinate-semialdehyde dehydrogenase / glutarate-semialdehyde dehydrogenase: ACS15_0809, ACS15_3870, ACS15_3976.

## Polyamine biosynthesis, arginine => agmatine => putrescine => spermidine (module M00133, partly present)
1) L-Arginine <=> Agmatine. L-Arginine <=> Agmatine + CO2 (R00566, EC 4.1.1.19). Catalysed by arginine decarboxylase: ACS15_2607.
2) Agmatine <=> Putrescine. Reaction R01157. No gene is listed for this step.
3) New starting compound: S-Adenosyl-L-methionine <=> S-Adenosylmethioninamine. S-Adenosyl-L-methionine + H+ <=> S-Adenosylmethioninamine + CO2 (R00178, EC 4.1.1.50). Catalysed by S-adenosylmethionine decarboxylase: speD (ACS15_4006).
4) S-Adenosylmethioninamine + Putrescine <=> Spermidine. S-Adenosylmethioninamine + Putrescine <=> 5'-Methylthioadenosine + Spermidine (R01920, EC 2.5.1.16). Catalysed by spermidine synthase: ACS15_4001, ACS15_4073.

## C1-unit interconversion, prokaryotes (module M00140, partly present)
1) Tetrahydrofolate <=> 5,10-Methylenetetrahydrofolate. Reaction R00945 (ACS15_0832), as in step 1 of module M00346.
2) 5,10-Methylenetetrahydrofolate <=> 5,10-Methenyltetrahydrofolate. 5,10-Methylenetetrahydrofolate + NADP+ <=> 5,10-Methenyltetrahydrofolate + NADPH (R01220, EC 1.5.1.5). Catalysed by methylenetetrahydrofolate dehydrogenase (NADP+) / methenyltetrahydrofolate cyclohydrolase: ACS15_1530.
3) 5,10-Methenyltetrahydrofolate <=> 10-Formyltetrahydrofolate. 5,10-Methenyltetrahydrofolate + H2O <=> 10-Formyltetrahydrofolate + H+ (R01655, EC 3.5.4.9). Catalysed by methylenetetrahydrofolate dehydrogenase (NADP+) / methenyltetrahydrofolate cyclohydrolase: ACS15_1530.
4) 10-Formyltetrahydrofolate <=> Tetrahydrofolate. Reaction R00943. No gene is listed for this step.

## Isoleucine biosynthesis, pyruvate => 2-oxobutanoate (module M00535, partly present)
1) Pyruvate <=> (R)-2-Methylmalate. Reaction R07399. No gene is listed for this step.
2) (R)-2-Methylmalate <=> 2-Methylmaleate. (R)-2-Methylmalate <=> 2-Methylmaleate + H2O (R03896, EC 4.2.1.35). Catalysed by 3-isopropylmalate/(R)-2-methylmalate dehydratase large subunit: ACS15_1179, ACS15_4801, ACS15_5309; 3-isopropylmalate/(R)-2-methylmalate dehydratase small subunit: ACS15_1180, ACS15_4802, ACS15_5310.
3) 2-Methylmaleate <=> D-erythro-3-Methylmalate. 2-Methylmaleate + H2O <=> D-erythro-3-Methylmalate (R03898, EC 4.2.1.35). Catalysed by 3-isopropylmalate/(R)-2-methylmalate dehydratase large subunit: ACS15_1179, ACS15_4801, ACS15_5309; 3-isopropylmalate/(R)-2-methylmalate dehydratase small subunit: ACS15_1180, ACS15_4802, ACS15_5310.
4) D-erythro-3-Methylmalate <=> 2-Oxobutanoate. 2-Oxobutanoate + CO2 + NADH + H+ <=> D-erythro-3-Methylmalate + NAD+ (R00994, EC 1.1.1.85). Catalysed by 3-isopropylmalate dehydrogenase: leuB.

## Und-P-alpha-L-Ara4N biosynthesis, UDP-Glc => UDP-L-Ara4FN => Und-P-alpha-L-Ara4N (module M00761, partly present)
1) UDP-glucose <=> UDP-glucuronate. UDP-glucose + H2O + 2 NAD+ <=> UDP-glucuronate + 2 NADH + 2 H+ (R00286, EC 1.1.1.22). Catalysed by UDPglucose 6-dehydrogenase: ACS15_2495.
2) UDP-glucuronate <=> UDP-L-Ara4O. Reaction R07658. No gene is listed for this step.
3) UDP-L-Ara4O <=> UDP-L-Ara4N. Reaction R07659. No gene is listed for this step.
4) UDP-L-Ara4N <=> UDP-L-Ara4FN. Reaction R07660. No gene is listed for this step.
5) UDP-L-Ara4FN <=> Undecaprenyl phosphate alpha-L-Ara4FN. UDP-L-Ara4FN + di-trans,poly-cis-Undecaprenyl phosphate <=> Undecaprenyl phosphate alpha-L-Ara4FN + UDP (R07661, EC 2.4.2.53). Catalysed by undecaprenyl-phosphate 4-deoxy-4-formamido-L-arabinose transferase: ACS15_2047.
6) Undecaprenyl phosphate alpha-L-Ara4FN <=> Undecaprenyl phosphate alpha-L-Ara4N. Undecaprenyl phosphate alpha-L-Ara4FN + H2O <=> Undecaprenyl phosphate alpha-L-Ara4N + Formate (R07662, EC 3.5.1.-). Catalysed by undecaprenyl phosphate-alpha-L-ara4FN deformylase: ACS15_2050.

## Assimilatory nitrate reduction, nitrate => ammonia (module M00531, partly present)
1) Nitrate <=> Nitrite. Nitrite + Acceptor + H2O <=> Nitrate + Reduced acceptor (R00798, EC 1.7.99.-). Catalysed by assimilatory nitrate reductase catalytic subunit: ACS15_4071.
2) Nitrite <=> Ammonia. Ammonia + 3 NAD+ + 2 H2O <=> Nitrite + 3 NADH + 3 H+ (R00787, EC 1.7.1.15, 1.7.1.4). Catalysed by nitrite reductase (NADH) large subunit: nirB (ACS15_4068); nitrite reductase (NADH) small subunit: nirD (ACS15_4069); nitrite reductase [NAD(P)H] large subunit: ACS15_4070. Alternatively: Ammonia + 3 NADP+ + 2 H2O <=> Nitrite + 3 NADPH + 3 H+ (R00789, EC 1.7.1.4). Catalysed by nitrite reductase [NAD(P)H] large subunit: ACS15_4070.

## Thiamine salvage pathway, HMP/HET => TMP (module M00899, partly present)
1) 5-(2-Hydroxyethyl)-4-methylthiazole <=> 4-Methyl-5-(2-phosphooxyethyl)thiazole. Reaction R04448. No gene is listed for this step.
2) New starting compound: 4-Amino-5-hydroxymethyl-2-methylpyrimidine <=> 4-Amino-2-methyl-5-(phosphooxymethyl)pyrimidine. ATP + 4-Amino-5-hydroxymethyl-2-methylpyrimidine <=> ADP + 4-Amino-2-methyl-5-(phosphooxymethyl)pyrimidine (R03471, EC 2.7.1.49). Catalysed by hydroxymethylpyrimidine/phosphomethylpyrimidine kinase: thiD.
3) 4-Amino-2-methyl-5-(phosphooxymethyl)pyrimidine <=> 4-Amino-5-hydroxymethyl-2-methylpyrimidine diphosphate. Reaction R04509 (thiD), as in step 7 of module M00895.
4) 4-Amino-5-hydroxymethyl-2-methylpyrimidine diphosphate + 4-Methyl-5-(2-phosphooxyethyl)thiazole <=> Thiamin monophosphate. 4-Amino-5-hydroxymethyl-2-methylpyrimidine diphosphate + 4-Methyl-5-(2-phosphooxyethyl)thiazole <=> Diphosphate + Thiamin monophosphate (R03223, EC 2.5.1.3). Catalysed by thiamine-phosphate pyrophosphorylase: ACS15_3787.

## C10-C20 isoprenoid biosynthesis, bacteria (module M00364, partly present)
1) Dimethylallyl diphosphate + Isopentenyl diphosphate <=> Geranyl diphosphate. Dimethylallyl diphosphate + Isopentenyl diphosphate <=> Diphosphate + Geranyl diphosphate (R01658, EC 2.5.1.1). Catalysed by farnesyl diphosphate synthase: ACS15_0948.
2) Geranyl diphosphate + Isopentenyl diphosphate <=> trans,trans-Farnesyl diphosphate. Geranyl diphosphate + Isopentenyl diphosphate <=> Diphosphate + trans,trans-Farnesyl diphosphate (R02003, EC 2.5.1.10). Catalysed by farnesyl diphosphate synthase: ACS15_0948.
3) trans,trans-Farnesyl diphosphate + Isopentenyl diphosphate <=> Geranylgeranyl diphosphate. Reaction R02061. No gene is listed for this step.

## Methionine degradation (module M00035, partly present)
1) L-Methionine <=> S-Adenosyl-L-methionine. Orthophosphate + Diphosphate + S-Adenosyl-L-methionine <=> ATP + L-Methionine + H2O (R00177, EC 2.5.1.6). Catalysed by S-adenosylmethionine synthetase: metK (ACS15_0049).
2) S-Adenosyl-L-methionine <=> S-Adenosyl-L-homocysteine. Reaction R04858. No gene is listed for this step.
3) S-Adenosyl-L-homocysteine <=> L-Homocysteine. S-Adenosyl-L-homocysteine + H2O <=> Adenosine + L-Homocysteine (R00192, EC 3.13.2.1). Catalysed by adenosylhomocysteinase: ahcY (ACS15_3796).
4) L-Serine + L-Homocysteine <=> L-Cystathionine. Reaction R01290. No gene is listed for this step.

## Acylglycerol degradation (module M00098, partly present)
1) Triacylglycerol <=> 1,2-Diacyl-sn-glycerol. Triacylglycerol + H2O <=> 1,2-Diacyl-sn-glycerol + Fatty acid (R02250, EC 3.1.1.3). Catalysed by triacylglycerol lipase: ACS15_0893.
2) 1,2-Diacyl-sn-glycerol <=> 1-Acylglycerol. 1,2-Diacyl-sn-glycerol + H2O <=> 1-Acylglycerol + Fatty acid (R02687, EC 3.1.1.3). Catalysed by triacylglycerol lipase: ACS15_0893.
3) 1-Acylglycerol <=> Glycerol. Reaction R01351. No gene is listed for this step.

## Galactose degradation, Leloir pathway, galactose => alpha-D-glucose-1P (module M00632, partly present)
1) D-Galactose <=> alpha-D-Galactose (R10619, EC 5.1.3.3). Catalysed by aldose 1-epimerase: ACS15_2310, ACS15_3036.
2) alpha-D-Galactose <=> alpha-D-Galactose 1-phosphate. Reaction R01092. No gene is listed for this step.
3) alpha-D-Galactose 1-phosphate + UDP-glucose <=> UDP-alpha-D-galactose + D-Glucose 1-phosphate. Reaction R00955. No gene is listed for this step.
4) UDP-alpha-D-galactose <=> UDP-glucose. UDP-glucose <=> UDP-alpha-D-galactose (R00291, EC 5.1.3.2). Catalysed by UDP-glucose 4-epimerase: galE (ACS15_4176).

## UDP-GalNAcA biosynthesis, UDP-GlcNAc => UDP-GalNAcA (module M01036, partly present)
1) UDP-N-acetyl-alpha-D-glucosamine <=> UDP-N-acetyl-2-amino-2-deoxy-D-glucuronate. UDP-N-acetyl-alpha-D-glucosamine + 2 NAD+ + H2O <=> UDP-N-acetyl-2-amino-2-deoxy-D-glucuronate + 2 NADH + 2 H+ (R00421, EC 1.1.1.136). Catalysed by UDP-N-acetyl-D-glucosamine/UDP-N-acetyl-D-galactosamine dehydrogenase: ACS15_3593, ACS15_5507.
2) UDP-N-acetyl-2-amino-2-deoxy-D-glucuronate <=> UDP-N-acetyl-D-galactosaminuronic acid. Reaction R08706. No gene is listed for this step.
3) From the substrate of step 1: UDP-N-acetyl-alpha-D-glucosamine <=> UDP-N-acetyl-D-galactosamine. Reaction R00418. No gene is listed for this step.
4) UDP-N-acetyl-D-galactosamine <=> UDP-N-acetyl-D-galactosaminuronic acid. UDP-N-acetyl-D-galactosamine + 2 NAD+ + H2O <=> UDP-N-acetyl-D-galactosaminuronic acid + 2 NADH + 2 H+ (R06894, EC 1.1.1.-). Catalysed by UDP-N-acetyl-D-glucosamine/UDP-N-acetyl-D-galactosamine dehydrogenase: ACS15_3593, ACS15_5507.

## Dimethylsulfoniopropionate (DMSP) degradation, demethylation pathway, DMSP => methanethiol (module M00990, partly present)
1) S,S-Dimethyl-beta-propiothetin <=> 3-(Methylthio)propanoate. Reaction R10333. No gene is listed for this step.
2) 3-(Methylthio)propanoate <=> 3-(Methylthio)propanoyl-CoA. ATP + 3-(Methylthio)propanoate + CoA <=> AMP + Diphosphate + 3-(Methylthio)propanoyl-CoA (R10820, EC 6.2.1.44). Catalysed by 3-(methylthio)propionyl---CoA ligase: ACS15_0037, ACS15_1659.
3) 3-(Methylthio)propanoyl-CoA <=> 3-(Methylthio)acryloyl-CoA. 3-(Methylthio)propanoyl-CoA + Acceptor <=> 3-(Methylthio)acryloyl-CoA + Reduced acceptor (R11130, EC 1.3.99.41). Catalysed by 3-(methylsulfanyl)propanoyl-CoA dehydrogenase: ACS15_0469, ACS15_1354, ACS15_2482.
4) 3-(Methylthio)acryloyl-CoA <=> Methanethiol + Acetaldehyde. Reaction R10936. No gene is listed for this step.

## Further reactions
(25R)-3alpha,7alpha,12alpha-Trihydroxy-5beta-cholestan-26-oyl-CoA <=> (25S)-3alpha,7alpha,12alpha-Trihydroxy-5beta-cholestan-26-oyl-CoA (R08734, EC 5.1.99.4). Catalysed by alpha-methylacyl-CoA racemase: ACS15_1346, ACS15_1980.
(25R)-3alpha,7alpha-Dihydroxy-5beta-cholestanoyl-CoA <=> (25S)-3alpha,7alpha-Dihydroxy-5beta-cholestanoyl-CoA (R08739, EC 5.1.99.4). Catalysed by alpha-methylacyl-CoA racemase: ACS15_1346, ACS15_1980.
3-Oxopropanoate <=> 3-Hydroxypropanoate. 3-Hydroxypropanoate + NADP+ <=> 3-Oxopropanoate + NADPH + H+ (R09289, EC 1.1.1.-). Catalysed by 3-hydroxypropanoate dehydrogenase: ACS15_2396; 3-hydroxy acid dehydrogenase / malonic semialdehyde reductase: ACS15_0833.
3-Hydroxypropionyl-CoA <=> Propenoyl-CoA. 3-Hydroxypropionyl-CoA <=> Propenoyl-CoA + H2O (R03045, EC 4.2.1.17). Catalysed by enoyl-CoA hydratase: ACS15_3179; 3-hydroxyacyl-CoA dehydrogenase / enoyl-CoA hydratase / 3-hydroxybutyryl-CoA epimerase: ACS15_5402.
Propenoyl-CoA <=> Propanoyl-CoA. Propanoyl-CoA + NADP+ <=> Propenoyl-CoA + NADPH + H+ (R00919, EC 1.3.1.-). Catalysed by acrylyl-CoA reductase (NADPH): ACS15_3197.
3-Oxo-OPC8-CoA <=> OPC6-CoA. OPC6-CoA + Acetyl-CoA <=> CoA + 3-Oxo-OPC8-CoA (R07891, EC 2.3.1.16). Catalysed by acetyl-CoA acyltransferase: ACS15_0471, ACS15_1344, ACS15_1672, ACS15_4372, ACS15_4378.
3-Oxo-OPC6-CoA <=> OPC4-CoA. OPC4-CoA + Acetyl-CoA <=> CoA + 3-Oxo-OPC6-CoA (R07895, EC 2.3.1.16). Catalysed by acetyl-CoA acyltransferase: ACS15_0471, ACS15_1344, ACS15_1672, ACS15_4372, ACS15_4378.
3-Oxo-OPC4-CoA <=> (+)-7-Isojasmonic acid CoA. (+)-7-Isojasmonic acid CoA + Acetyl-CoA <=> CoA + 3-Oxo-OPC4-CoA (R07899, EC 2.3.1.16). Catalysed by acetyl-CoA acyltransferase: ACS15_0471, ACS15_1344, ACS15_1672, ACS15_4372, ACS15_4378.
Acetoacetyl-CoA <=> (R)-3-Hydroxybutanoyl-CoA. (R)-3-Hydroxybutanoyl-CoA + NADP+ <=> Acetoacetyl-CoA + NADPH + H+ (R01977, EC 1.1.1.36). Catalysed by acetoacetyl-CoA reductase: phbB-1 (ACS15_1571).
